Microbial metabolism in diverse environments - Pseudomonas fitomaticsae (part 1 of 3)
KEGG pathway pfit01120
Organism: Pseudomonas fitomaticsae (Prokaryotes > Bacteria > other Gammaproteobacteria > Pseudomonas)
Genes are placed on KEGG's reference pathway by orthology. The organism may not use every step.
Class: Pathway map

Pentose phosphate pathway (Pentose phosphate cycle) (module M00004, complete in this genome):
Step 1: beta-D-Glucose 6-phosphate <=> D-Glucono-1,5-lactone 6-phosphate. beta-D-Glucose 6-phosphate + NADP+ <=> D-Glucono-1,5-lactone 6-phosphate + NADPH + H+ (R02736, EC 1.1.1.363, 1.1.1.49). Catalysed by glucose-6-phosphate 1-dehydrogenase: KJY40_14730, zwf (KJY40_23415). Alternatively: beta-D-Glucose 6-phosphate + NAD+ <=> D-Glucono-1,5-lactone 6-phosphate + NADH + H+ (R10907, EC 1.1.1.363). Catalysed by glucose-6-phosphate 1-dehydrogenase: KJY40_14730, zwf.
Step 2: D-Glucono-1,5-lactone 6-phosphate <=> 6-Phospho-D-gluconate. D-Glucono-1,5-lactone 6-phosphate + H2O <=> 6-Phospho-D-gluconate (R02035, EC 3.1.1.31). Catalysed by 6-phosphogluconolactonase: pgl (KJY40_23410); 6-phosphogluconolactonase: KJY40_16845, KJY40_22185.
Step 3: 6-Phospho-D-gluconate <=> D-Ribulose 5-phosphate. 6-Phospho-D-gluconate + NADP+ <=> D-Ribulose 5-phosphate + CO2 + NADPH + H+ (R01528, EC 1.1.1.44). Catalysed by 6-phosphogluconate dehydrogenase: gnd (KJY40_14725). Alternatively: 6-Phospho-D-gluconate + NAD+ <=> D-Ribulose 5-phosphate + CO2 + NADH + H+ (R10221, EC 1.1.1.343). Catalysed by 6-phosphogluconate dehydrogenase: gnd.
Step 4: D-Ribulose 5-phosphate <=> D-Xylulose 5-phosphate (R01529, EC 5.1.3.1). Catalysed by ribulose-phosphate 3-epimerase: rpe (KJY40_27445).
Step 5: From the product of step 3: D-Ribulose 5-phosphate <=> D-Ribose 5-phosphate. D-Ribose 5-phosphate <=> D-Ribulose 5-phosphate (R01056, EC 5.3.1.6). Catalysed by ribose 5-phosphate isomerase A: rpiA (KJY40_28855).
Step 6: D-Ribose 5-phosphate + D-Xylulose 5-phosphate <=> Sedoheptulose 7-phosphate + D-Glyceraldehyde 3-phosphate. Sedoheptulose 7-phosphate + D-Glyceraldehyde 3-phosphate <=> D-Ribose 5-phosphate + D-Xylulose 5-phosphate (R01641, EC 2.2.1.1). Catalysed by transketolase: tkt (KJY40_28275).
Step 7: Sedoheptulose 7-phosphate + D-Glyceraldehyde 3-phosphate <=> D-Erythrose 4-phosphate + D-Fructose 6-phosphate (R08575, EC 2.2.1.2). Catalysed by transaldolase: tal (KJY40_19820).
Step 8: D-Erythrose 4-phosphate + D-Xylulose 5-phosphate <=> D-Fructose 6-phosphate + D-Glyceraldehyde 3-phosphate. D-Fructose 6-phosphate + D-Glyceraldehyde 3-phosphate <=> D-Erythrose 4-phosphate + D-Xylulose 5-phosphate (R01067, EC 2.2.1.1). Catalysed by transketolase: tkt.
Step 9: D-Fructose 6-phosphate <=> alpha-D-Glucose 6-phosphate. alpha-D-Glucose 6-phosphate <=> D-Fructose 6-phosphate (R13199, EC 5.3.1.9). Catalysed by glucose-6-phosphate isomerase: pgi (KJY40_25790).
Step 10: alpha-D-Glucose 6-phosphate <=> beta-D-Glucose 6-phosphate (R02739, EC 5.1.3.15, 5.3.1.9). Catalysed by glucose-6-phosphate 1-epimerase: KJY40_00495; glucose-6-phosphate isomerase: pgi.

Lysine degradation, bacteria, L-lysine => glutarate => succinate/acetyl-CoA (module M00957, complete in this genome):
Step 1: L-Lysine <=> 5-Aminopentanamide. L-Lysine + Oxygen <=> 5-Aminopentanamide + CO2 + H2O (R00449, EC 1.13.12.2). Catalysed by lysine 2-monooxygenase: KJY40_27660.
Step 2: 5-Aminopentanamide <=> 5-Aminopentanoate. 5-Aminopentanamide + H2O <=> 5-Aminopentanoate + Ammonia (R02273, EC 3.5.1.30). Catalysed by 5-aminopentanamidase: KJY40_27665.
Step 3: 5-Aminopentanoate <=> 5-Oxopentanoate. 5-Aminopentanoate + 2-Oxoglutarate <=> 5-Oxopentanoate + L-Glutamate (R02274, EC 2.6.1.48). Catalysed by 5-aminovalerate/4-aminobutyrate aminotransferase: gabT (KJY40_01935).
Step 4: 5-Oxopentanoate <=> Glutarate. 5-Oxopentanoate + NAD+ + H2O <=> Glutarate + NADH + H+ (R02401, EC 1.2.1.20). Catalysed by succinate-semialdehyde dehydrogenase / glutarate-semialdehyde dehydrogenase: gabD (KJY40_01930), KJY40_17205.
Step 5: Glutarate + 2-Oxoglutarate <=> (S)-2-Hydroxyglutarate + Succinate. Reaction R12216. No gene is listed for this step.
Step 6: (S)-2-Hydroxyglutarate <=> 2-Oxoglutarate. Reaction R12217. No gene is listed for this step.
Step 7: From the product of step 4: Glutarate <=> Glutaryl-CoA. Glutarate + Succinyl-CoA <=> Glutaryl-CoA + Succinate (R13035, EC 2.8.3.-). Catalysed by glutaryl-CoA transferase: KJY40_01560.
Step 8: Glutaryl-CoA <=> Crotonoyl-CoA. Glutaryl-CoA + Electron-transferring flavoprotein <=> Crotonoyl-CoA + Reduced electron-transferring flavoprotein + CO2 (R02488, EC 1.3.8.6). Catalysed by glutaryl-CoA dehydrogenase: KJY40_01555.
Step 9: Crotonoyl-CoA <=> (S)-3-Hydroxybutanoyl-CoA. (S)-3-Hydroxybutanoyl-CoA <=> Crotonoyl-CoA + H2O (R03026, EC 4.2.1.17). Catalysed by enoyl-CoA hydratase: KJY40_15615; 3-hydroxyacyl-CoA dehydrogenase / enoyl-CoA hydratase / 3-hydroxybutyryl-CoA epimerase: KJY40_10050; 3-hydroxyacyl-CoA dehydrogenase / enoyl-CoA hydratase / 3-hydroxybutyryl-CoA epimerase / enoyl-CoA isomerase: fadB (KJY40_19980).
Step 10: (S)-3-Hydroxybutanoyl-CoA <=> Acetoacetyl-CoA. (S)-3-Hydroxybutanoyl-CoA + NAD+ <=> Acetoacetyl-CoA + NADH + H+ (R01975, EC 1.1.1.35). Catalysed by 3-hydroxyacyl-CoA dehydrogenase / enoyl-CoA hydratase / 3-hydroxybutyryl-CoA epimerase: KJY40_10050; 3-hydroxyacyl-CoA dehydrogenase / enoyl-CoA hydratase / 3-hydroxybutyryl-CoA epimerase / enoyl-CoA isomerase: fadB.
Step 11: Acetoacetyl-CoA <=> Acetyl-CoA. 2 Acetyl-CoA <=> CoA + Acetoacetyl-CoA (R00238, EC 2.3.1.16, 2.3.1.9). Catalysed by acetyl-CoA C-acetyltransferase: KJY40_04370, KJY40_10045, KJY40_12190, KJY40_15625; acetyl-CoA acyltransferase: fadA (KJY40_19975), KJY40_21135.

Benzoate degradation, benzoate => catechol / methylbenzoate => methylcatechol (module M00551, complete in this genome):
Step 1: Benzoate <=> (1R,6S)-1,6-Dihydroxycyclohexa-2,4-diene-1-carboxylate. Benzoate + NADH + H+ + Oxygen <=> (1R,6S)-1,6-Dihydroxycyclohexa-2,4-diene-1-carboxylate + NAD+ (R05621, EC 1.14.12.10). Catalysed by benzoate/toluate 1,2-dioxygenase subunit alpha: benA (KJY40_13360); benzoate/toluate 1,2-dioxygenase subunit beta: benB (KJY40_13365); benzoate/toluate 1,2-dioxygenase reductase component: KJY40_13370.
Step 2: (1R,6S)-1,6-Dihydroxycyclohexa-2,4-diene-1-carboxylate <=> Catechol. (1R,6S)-1,6-Dihydroxycyclohexa-2,4-diene-1-carboxylate + NAD+ <=> Catechol + NADH + CO2 + H+ (R00813, EC 1.3.1.25). Catalysed by dihydroxycyclohexadiene carboxylate dehydrogenase: KJY40_13375.
Step 3: New starting compound: Toluate <=> cis-1,2-Dihydroxy-4-methylcyclohexa-3,5-diene-1-carboxylate. Toluate + Oxygen + NADH + H+ <=> cis-1,2-Dihydroxy-4-methylcyclohexa-3,5-diene-1-carboxylate + NAD+ (R05290, EC 1.14.12.-). Catalysed by benzoate/toluate 1,2-dioxygenase subunit alpha: benA; benzoate/toluate 1,2-dioxygenase subunit beta: benB; benzoate/toluate 1,2-dioxygenase reductase component: KJY40_13370.
Step 4: cis-1,2-Dihydroxy-4-methylcyclohexa-3,5-diene-1-carboxylate <=> 4-Methylcatechol. cis-1,2-Dihydroxy-4-methylcyclohexa-3,5-diene-1-carboxylate + NAD+ <=> 4-Methylcatechol + CO2 + NADH + H+ (R05292, EC 1.3.1.67). Catalysed by dihydroxycyclohexadiene carboxylate dehydrogenase: KJY40_13375.
Step 5: New starting compound: o-Toluate <=> 1,2-Dihydroxy-6-methylcyclohexa-3,5-dienecarboxylate. o-Toluate + Oxygen + NADH + H+ <=> 1,2-Dihydroxy-6-methylcyclohexa-3,5-dienecarboxylate + NAD+ (R05428, EC 1.14.12.-). Catalysed by benzoate/toluate 1,2-dioxygenase subunit alpha: benA; benzoate/toluate 1,2-dioxygenase subunit beta: benB; benzoate/toluate 1,2-dioxygenase reductase component: KJY40_13370.
Step 6: 1,2-Dihydroxy-6-methylcyclohexa-3,5-dienecarboxylate <=> 2,3-Dihydroxytoluene. 1,2-Dihydroxy-6-methylcyclohexa-3,5-dienecarboxylate + NAD+ <=> 2,3-Dihydroxytoluene + NADH + CO2 + H+ (R05314, EC 1.3.1.68). Catalysed by dihydroxycyclohexadiene carboxylate dehydrogenase: KJY40_13375.
Step 7: New starting compound: m-Methylbenzoate <=> 1,6-Dihydroxy-5-methylcyclohexa-2,4-dienecarboxylate. m-Methylbenzoate + NADH + Oxygen + H+ <=> 1,6-Dihydroxy-5-methylcyclohexa-2,4-dienecarboxylate + NAD+ (R05665, EC 1.14.12.-). Catalysed by benzoate/toluate 1,2-dioxygenase subunit alpha: benA; benzoate/toluate 1,2-dioxygenase subunit beta: benB; benzoate/toluate 1,2-dioxygenase reductase component: KJY40_13370.
Step 8: 1,6-Dihydroxy-5-methylcyclohexa-2,4-dienecarboxylate <=> 2,3-Dihydroxytoluene. 1,6-Dihydroxy-5-methylcyclohexa-2,4-dienecarboxylate + NAD+ <=> 2,3-Dihydroxytoluene + CO2 + NADH + H+ (R05309, EC 1.3.1.-). Catalysed by dihydroxycyclohexadiene carboxylate dehydrogenase: KJY40_13375.

Methylcitrate cycle (module M00982, complete in this genome):
Step 1: Oxaloacetate + Propanoyl-CoA <=> 2-Methylcitrate. 2-Methylcitrate + CoA <=> Propanoyl-CoA + Oxaloacetate + H2O (R00931, EC 2.3.3.5). Catalysed by 2-methylcitrate synthase: prpC (KJY40_10185).
Step 2: 2-Methylcitrate <=> 2-Methyl-trans-aconitate. 2-Methylcitrate <=> 2-Methyl-trans-aconitate + H2O (R11263, EC 4.2.1.117). Catalysed by 2-methylcitrate dehydratase (2-methyl-trans-aconitate forming): acnD (KJY40_10190).
Step 3: 2-Methyl-trans-aconitate <=> (Z)-But-2-ene-1,2,3-tricarboxylate (R11264, EC 5.3.3.-). Catalysed by 2-methylaconitate isomerase: prpF (KJY40_10195).
- Alternative to steps 2-3: 2-Methylcitrate <=> (Z)-But-2-ene-1,2,3-tricarboxylate. 2-Methylcitrate <=> (Z)-But-2-ene-1,2,3-tricarboxylate + H2O (R04424, EC 4.2.1.79). Catalysed by 2-methylcitrate dehydratase: prpD (KJY40_10200).
Step 4: (Z)-But-2-ene-1,2,3-tricarboxylate <=> (2S,3R)-3-Hydroxybutane-1,2,3-tricarboxylate. (2S,3R)-3-Hydroxybutane-1,2,3-tricarboxylate <=> (Z)-But-2-ene-1,2,3-tricarboxylate + H2O (R04425, EC 4.2.1.99). Catalysed by aconitate hydratase 2 / 2-methylisocitrate dehydratase: acnB (KJY40_17765); aconitate hydratase A / 2-methylisocitrate dehydratase: acnA (KJY40_20035), acnA (KJY40_22170).
Step 5: (2S,3R)-3-Hydroxybutane-1,2,3-tricarboxylate <=> Succinate. (2S,3R)-3-Hydroxybutane-1,2,3-tricarboxylate <=> Pyruvate + Succinate (R00409, EC 4.1.3.30). Catalysed by isocitrate/methylisocitrate lyase: aceA (KJY40_18585); methylisocitrate lyase: prpB (KJY40_10180).
Step 6: Succinate <=> Fumarate. Quinone + Succinate <=> Hydroquinone + Fumarate (R02164, EC 1.3.5.1). Catalysed by succinate dehydrogenase flavoprotein subunit: KJY40_09395; succinate dehydrogenase iron-sulfur subunit: KJY40_09400; succinate dehydrogenase cytochrome b subunit: sdhC (KJY40_09385); succinate dehydrogenase membrane anchor subunit: sdhD (KJY40_09390).
Step 7: Fumarate <=> (S)-Malate. (S)-Malate <=> Fumarate + H2O (R01082, EC 4.2.1.2). Catalysed by fumarate hydratase, class I: KJY40_23895; fumarate hydratase, class II: KJY40_05395, KJY40_21120.
Step 8: (S)-Malate <=> Oxaloacetate. (S)-Malate + Quinone <=> Oxaloacetate + Hydroquinone (R00361, EC 1.1.5.4). Catalysed by malate dehydrogenase (quinone): mqo (KJY40_12310), mqo (KJY40_25285).

Entner-Doudoroff pathway, glucose-6P => glyceraldehyde-3P + pyruvate (module M00008, complete in this genome):
Step 1: beta-D-Glucose 6-phosphate <=> D-Glucono-1,5-lactone 6-phosphate. Reaction R02736 (KJY40_14730, zwf), as in step 1 of module M00004.
Step 2: D-Glucono-1,5-lactone 6-phosphate <=> 6-Phospho-D-gluconate. Reaction R02035 (pgl, KJY40_16845, KJY40_22185), as in step 2 of module M00004.
Step 3: 6-Phospho-D-gluconate <=> 2-Dehydro-3-deoxy-6-phospho-D-gluconate. 6-Phospho-D-gluconate <=> 2-Dehydro-3-deoxy-6-phospho-D-gluconate + H2O (R02036, EC 4.2.1.12). Catalysed by phosphogluconate dehydratase: edd (KJY40_23475).
Step 4: 2-Dehydro-3-deoxy-6-phospho-D-gluconate <=> D-Glyceraldehyde 3-phosphate + Pyruvate (R05605, EC 4.1.2.14). Catalysed by 2-dehydro-3-deoxyphosphogluconate aldolase / (4S)-4-hydroxy-2-oxoglutarate aldolase: KJY40_23405.

Assimilatory sulfate reduction, sulfate => H2S (module M00176, complete in this genome):
Step 1: Sulfate <=> Adenylyl sulfate. ATP + Sulfate <=> Diphosphate + Adenylyl sulfate (R00529, EC 2.7.7.4). Catalysed by bifunctional enzyme CysN/CysC: cysN (KJY40_05540); sulfate adenylyltransferase subunit 2: cysD (KJY40_05535).
Step 2: Adenylyl sulfate <=> 3'-Phosphoadenylyl sulfate. ATP + Adenylyl sulfate <=> ADP + 3'-Phosphoadenylyl sulfate (R00509, EC 2.7.1.25). Catalysed by adenylylsulfate kinase: cysC (KJY40_01800), cysC (KJY40_03420); bifunctional enzyme CysN/CysC: cysN.
Step 3: 3'-Phosphoadenylyl sulfate <=> Sulfite. Thioredoxin + 3'-Phosphoadenylyl sulfate <=> Thioredoxin disulfide + Sulfite + Adenosine 3',5'-bisphosphate (R02021, EC 1.8.4.8). Catalysed by phosphoadenosine phosphosulfate reductase: KJY40_10145.
Step 4: Sulfite <=> Hydrogen sulfide. Hydrogen sulfide + 3 NADP+ + 3 H2O <=> Sulfite + 3 NADPH + 3 H+ (R00858, EC 1.8.1.2). Catalysed by sulfite reductase (NADPH) flavoprotein alpha-component: KJY40_05125; sulfite reductase (NADPH) hemoprotein beta-component: KJY40_14285, KJY40_16290.

Catechol ortho-cleavage, catechol => 3-oxoadipate (module M00568, complete in this genome):
Step 1: Catechol <=> cis,cis-Muconate. Catechol + Oxygen <=> cis,cis-Muconate (R00817, EC 1.13.11.1). Catalysed by catechol 1,2-dioxygenase: catA (KJY40_13390).
Step 2: cis,cis-Muconate <=> (S)-5-Oxo-2,5-dihydrofuran-2-acetate (R06989, EC 5.5.1.1). Catalysed by muconate cycloisomerase: KJY40_13380.
Step 3: (S)-5-Oxo-2,5-dihydrofuran-2-acetate <=> 2-Oxo-2,3-dihydrofuran-5-acetate (R06990, EC 5.3.3.4). Catalysed by muconolactone D-isomerase: catC (KJY40_13385).
Step 4: 2-Oxo-2,3-dihydrofuran-5-acetate <=> 3-Oxoadipate. 2-Oxo-2,3-dihydrofuran-5-acetate + H2O <=> 3-Oxoadipate (R02991, EC 3.1.1.24). Catalysed by 3-oxoadipate enol-lactonase: pcaD (KJY40_07545), KJY40_08310.

Assimilatory nitrate reduction, nitrate => ammonia (module M00531, complete in this genome):
Step 1: Nitrate <=> Nitrite. Nitrite + Acceptor + H2O <=> Nitrate + Reduced acceptor (R00798, EC 1.7.99.-). Catalysed by assimilatory nitrate reductase catalytic subunit: KJY40_10255.
Step 2: Nitrite <=> Ammonia. Ammonia + 3 NAD+ + 2 H2O <=> Nitrite + 3 NADH + 3 H+ (R00787, EC 1.7.1.4). Catalysed by nitrite reductase [NAD(P)H] small subunit: nirD (KJY40_10260); nitrite reductase [NAD(P)H] large subunit: nirB (KJY40_10265). Alternatively: Ammonia + 3 NADP+ + 2 H2O <=> Nitrite + 3 NADPH + 3 H+ (R00789, EC 1.7.1.4). Catalysed by nitrite reductase [NAD(P)H] small subunit: nirD; nitrite reductase [NAD(P)H] large subunit: nirB.

Reductive pentose phosphate cycle (Calvin cycle) (module M00165, partly present):
Step 1: CO2 + D-Ribulose 1,5-bisphosphate <=> 3-Phospho-D-glycerate. Reaction R00024. No gene is listed for this step.
Step 2: 3-Phospho-D-glycerate <=> 3-Phospho-D-glyceroyl phosphate. ATP + 3-Phospho-D-glycerate <=> ADP + 3-Phospho-D-glyceroyl phosphate (R01512, EC 2.7.2.3). Catalysed by phosphoglycerate kinase: KJY40_28265.
Step 3: 3-Phospho-D-glyceroyl phosphate <=> D-Glyceraldehyde 3-phosphate. D-Glyceraldehyde 3-phosphate + Orthophosphate + NAD+ <=> 3-Phospho-D-glyceroyl phosphate + NADH + H+ (R01061, EC 1.2.1.12). Catalysed by glyceraldehyde 3-phosphate dehydrogenase (phosphorylating): KJY40_19910, gap (KJY40_23480).
Step 4: D-Glyceraldehyde 3-phosphate <=> Glycerone phosphate (R01015, EC 5.3.1.1). Catalysed by triosephosphate isomerase (TIM): tpiA (KJY40_04995), tpiA (KJY40_22135).
Step 5: D-Glyceraldehyde 3-phosphate + Glycerone phosphate <=> D-Fructose 1,6-bisphosphate. D-Fructose 1,6-bisphosphate <=> Glycerone phosphate + D-Glyceraldehyde 3-phosphate (R01068, EC 4.1.2.13). Catalysed by fructose-bisphosphate aldolase, class II: fba (KJY40_28250).
Step 6: D-Fructose 1,6-bisphosphate <=> D-Fructose 6-phosphate. D-Fructose 1,6-bisphosphate + H2O <=> D-Fructose 6-phosphate + Orthophosphate (R00762, EC 3.1.3.11). Catalysed by fructose-1,6-bisphosphatase I: KJY40_02730.
Step 7: D-Fructose 6-phosphate + D-Glyceraldehyde 3-phosphate <=> D-Erythrose 4-phosphate + D-Xylulose 5-phosphate. Reaction R01067 (tkt), as in step 8 of module M00004.
Step 8: D-Erythrose 4-phosphate + Glycerone phosphate <=> Sedoheptulose 1,7-bisphosphate. Sedoheptulose 1,7-bisphosphate <=> Glycerone phosphate + D-Erythrose 4-phosphate (R01829, EC 4.1.2.13). Catalysed by fructose-bisphosphate aldolase, class II: fba.
Step 9: From the product of step 7: D-Erythrose 4-phosphate + D-Fructose 6-phosphate <=> Sedoheptulose 7-phosphate + D-Glyceraldehyde 3-phosphate. Reaction R08575 (tal), as in step 7 of module M00004.
Step 10: From the product of step 8: Sedoheptulose 1,7-bisphosphate <=> Sedoheptulose 7-phosphate. Reaction R01845. No gene is listed for this step.
Step 11: Sedoheptulose 7-phosphate + D-Glyceraldehyde 3-phosphate <=> D-Ribose 5-phosphate + D-Xylulose 5-phosphate. Reaction R01641 (tkt), as in step 6 of module M00004.
Step 12: D-Ribose 5-phosphate <=> D-Ribulose 5-phosphate. Reaction R01056 (rpiA), as in step 5 of module M00004.
Step 13: From the product of step 11: D-Xylulose 5-phosphate <=> D-Ribulose 5-phosphate. Reaction R01529 (rpe), as in step 4 of module M00004.
Step 14: D-Ribulose 5-phosphate <=> D-Ribulose 1,5-bisphosphate. Reaction R01523. No gene is listed for this step.

Reductive citrate cycle (Arnon-Buchanan cycle) (module M00173, partly present):
Step 1: Acetyl-CoA <=> Pyruvate. Reaction R01196 or R10866. No gene is listed for this step.
Step 2: Pyruvate <=> Phosphoenolpyruvate. ATP + Pyruvate + H2O <=> AMP + Phosphoenolpyruvate + Orthophosphate (R00199, EC 2.7.9.2). Catalysed by pyruvate, water dikinase: ppsA (KJY40_10210).
Step 3: Phosphoenolpyruvate <=> Oxaloacetate. Orthophosphate + Oxaloacetate <=> H2O + Phosphoenolpyruvate + CO2 (R00345, EC 4.1.1.31). Catalysed by phosphoenolpyruvate carboxylase: ppc (KJY40_06525).
- Alternative to steps 2-3: Pyruvate <=> Oxaloacetate. ATP + Pyruvate + HCO3- <=> ADP + Orthophosphate + Oxaloacetate (R00344, EC 6.4.1.1). Catalysed by pyruvate carboxylase subunit A: KJY40_00605; pyruvate carboxylase subunit B: oadA (KJY40_00600).
Step 4: Oxaloacetate <=> (S)-Malate. Reaction R00342. No gene is listed for this step.
Step 5: (S)-Malate <=> Fumarate. Reaction R01082 (KJY40_23895, KJY40_05395, KJY40_21120), as in step 7 of module M00982.
Step 6: Fumarate <=> Succinate. Reaction R02164 (KJY40_09395, KJY40_09400, sdhC, sdhD), as in step 6 of module M00982.
Step 7: Succinate <=> Succinyl-CoA. ATP + Succinate + CoA <=> ADP + Orthophosphate + Succinyl-CoA (R00405, EC 6.2.1.5). Catalysed by succinyl-CoA synthetase alpha subunit: sucD (KJY40_09425); succinyl-CoA synthetase beta subunit: sucC (KJY40_09420).
Step 8: Succinyl-CoA <=> 2-Oxoglutarate. Reaction R01197. No gene is listed for this step.
Step 9: 2-Oxoglutarate <=> Isocitrate. Isocitrate + NADP+ <=> 2-Oxoglutarate + CO2 + NADPH + H+ (R00267, EC 1.1.1.42). Catalysed by isocitrate dehydrogenase: icd (KJY40_18540), KJY40_18545.
Step 10: Isocitrate <=> cis-Aconitate. Isocitrate <=> cis-Aconitate + H2O (R01900, EC 4.2.1.3). Catalysed by aconitate hydratase: acnA; aconitate hydratase 2 / 2-methylisocitrate dehydratase: acnB; aconitate hydratase A / 2-methylisocitrate dehydratase: acnA.
Step 11: cis-Aconitate <=> Citrate. Citrate <=> cis-Aconitate + H2O (R01325, EC 4.2.1.3). Catalysed by aconitate hydratase: acnA; aconitate hydratase 2 / 2-methylisocitrate dehydratase: acnB; aconitate hydratase A / 2-methylisocitrate dehydratase: acnA.
Step 12: Citrate <=> (3S)-Citryl-CoA. Reaction R01322. No gene is listed for this step.
Step 13: (3S)-Citryl-CoA <=> Oxaloacetate + Acetyl-CoA. Reaction R00354. No gene is listed for this step.

Formaldehyde assimilation, serine pathway (module M00346, partly present):
Step 1: Glycine <=> L-Serine. 5,10-Methylenetetrahydrofolate + Glycine + H2O <=> Tetrahydrofolate + L-Serine (R00945, EC 2.1.2.1). Catalysed by glycine hydroxymethyltransferase: KJY40_26130, KJY40_27925.
Step 2: L-Serine <=> Hydroxypyruvate. Reaction R00588. No gene is listed for this step.
Step 3: Hydroxypyruvate <=> D-Glycerate. D-Glycerate + NAD+ <=> Hydroxypyruvate + NADH + H+ (R01388, EC 1.1.1.29, 1.1.1.81). Catalysed by glycerate dehydrogenase: KJY40_25220; glyoxylate/hydroxypyruvate/2-ketogluconate reductase: KJY40_05815; glyoxylate/hydroxypyruvate reductase: KJY40_20125.
Step 4: D-Glycerate <=> 2-Phospho-D-glycerate. D-Glycerate + ATP <=> 2-Phospho-D-glycerate + ADP (R08572, EC 2.7.1.165). Catalysed by glycerate 2-kinase: KJY40_15805; glycerate 2-kinase: KJY40_09305.
Step 5: 2-Phospho-D-glycerate <=> Phosphoenolpyruvate. 2-Phospho-D-glycerate <=> Phosphoenolpyruvate + H2O (R00658, EC 4.2.1.11). Catalysed by enolase 1/2/3: eno (KJY40_06785), eno (KJY40_22140).
Step 6: Phosphoenolpyruvate <=> Oxaloacetate. Reaction R00345 (ppc), as in step 3 of module M00173.
Step 7: Oxaloacetate <=> (S)-Malate. Reaction R00342. No gene is listed for this step.
Step 8: (S)-Malate <=> L-Malyl-CoA. Reaction R01256. No gene is listed for this step.
Step 9: L-Malyl-CoA <=> Glyoxylate. Reaction R00473. No gene is listed for this step.
Step 10: Glyoxylate <=> Glycine. Reaction R00588. No gene is listed for this step.

Ectoine biosynthesis, aspartate => ectoine (module M00033, partly present):
Step 1: L-Aspartate <=> 4-Phospho-L-aspartate. ATP + L-Aspartate <=> ADP + 4-Phospho-L-aspartate (R00480, EC 2.7.2.4). Catalysed by aspartate kinase: KJY40_22985.
Step 2: 4-Phospho-L-aspartate <=> L-Aspartate 4-semialdehyde. L-Aspartate 4-semialdehyde + Orthophosphate + NADP+ <=> 4-Phospho-L-aspartate + NADPH + H+ (R02291, EC 1.2.1.11). Catalysed by aspartate-semialdehyde dehydrogenase: asd (KJY40_10865).
Step 3: L-Aspartate 4-semialdehyde <=> L-2,4-Diaminobutanoate. L-Glutamate + L-Aspartate 4-semialdehyde <=> 2-Oxoglutarate + L-2,4-Diaminobutanoate (R06977, EC 2.6.1.76). Catalysed by diaminobutyrate-2-oxoglutarate transaminase: KJY40_15405, KJY40_20315.
Step 4: L-2,4-Diaminobutanoate <=> N(gamma)-Acetyldiaminobutyrate. Reaction R06978. No gene is listed for this step.
Step 5: N(gamma)-Acetyldiaminobutyrate <=> Ectoine. Reaction R06979. No gene is listed for this step.

Further reactions:
- Acetyl-CoA <=> Malonyl-CoA. ATP + Acetyl-CoA + HCO3- <=> ADP + Orthophosphate + Malonyl-CoA (R00742, EC 6.4.1.2). Catalysed by acetyl-CoA carboxylase, biotin carboxylase subunit: accC (KJY40_04170); acetyl-CoA carboxylase carboxyl transferase subunit alpha: KJY40_06765; acetyl-CoA carboxylase carboxyl transferase subunit beta: accD (KJY40_10890); acetyl-CoA carboxylase biotin carboxyl carrier protein: KJY40_04175.
- 3-Hydroxypropionyl-CoA <=> Propenoyl-CoA. 3-Hydroxypropionyl-CoA <=> Propenoyl-CoA + H2O (R03045, EC 4.2.1.17). Catalysed by enoyl-CoA hydratase: KJY40_15615; 3-hydroxyacyl-CoA dehydrogenase / enoyl-CoA hydratase / 3-hydroxybutyryl-CoA epimerase: KJY40_10050; 3-hydroxyacyl-CoA dehydrogenase / enoyl-CoA hydratase / 3-hydroxybutyryl-CoA epimerase / enoyl-CoA isomerase: fadB.
- Propenoyl-CoA <=> Propanoyl-CoA. Propanoyl-CoA + NADP+ <=> Propenoyl-CoA + NADPH + H+ (R00919, EC 1.3.1.-). Catalysed by acrylyl-CoA reductase (NADPH): KJY40_15965.
- (S)-Methylmalonyl-CoA <=> (R)-Methylmalonyl-CoA. (R)-Methylmalonyl-CoA <=> (S)-Methylmalonyl-CoA (R02765, EC 5.1.99.1). Catalysed by methylmalonyl-CoA/ethylmalonyl-CoA epimerase: KJY40_12965.
- 2-Hydroxymuconate <=> gamma-Oxalocrotonate (R03966, EC 5.3.2.6). Catalysed by 4-oxalocrotonate tautomerase: KJY40_02480.
- 2-Hydroxy-2,4-pentadienoate <=> 4-Hydroxy-2-oxopentanoate. 2-Hydroxy-2,4-pentadienoate + H2O <=> 4-Hydroxy-2-oxopentanoate (R02601, EC 4.2.1.80). Catalysed by 2-keto-4-pentenoate hydratase: KJY40_13680.
- 4-Hydroxy-2-oxopentanoate <=> Pyruvate + Acetaldehyde. Acetaldehyde + Pyruvate <=> 4-Hydroxy-2-oxopentanoate (R00750, EC 4.1.3.39). Catalysed by 4-hydroxy 2-oxovalerate aldolase: dmpG (KJY40_13670).
- Acetaldehyde <=> Acetyl-CoA. Acetaldehyde + CoA + NAD+ <=> Acetyl-CoA + NADH + H+ (R00228, EC 1.2.1.10). Catalysed by acetaldehyde dehydrogenase: KJY40_13675.
- 2-Hydroxy-5-methyl-cis,cis-muconate <=> 2-Oxo-5-methyl-cis-muconate (R05389, EC 5.3.2.6). Catalysed by 4-oxalocrotonate tautomerase: KJY40_02480.
- Acetoacetyl-CoA <=> (R)-3-Hydroxybutanoyl-CoA. (R)-3-Hydroxybutanoyl-CoA + NADP+ <=> Acetoacetyl-CoA + NADPH + H+ (R01977, EC 1.1.1.36). Catalysed by acetoacetyl-CoA reductase: phbB (KJY40_22240).
- (R)-3-Hydroxybutanoyl-CoA <=> Crotonoyl-CoA. (R)-3-Hydroxybutanoyl-CoA <=> Crotonoyl-CoA + H2O (R03027, EC 4.2.1.55). Catalysed by 3-hydroxybutyryl-CoA dehydratase: KJY40_23380.
- (2S)-Ethylmalonyl-CoA <=> (2R)-Ethylmalonyl-CoA (R09979, EC 5.1.99.1). Catalysed by methylmalonyl-CoA/ethylmalonyl-CoA epimerase: KJY40_12965.
- Oxaloacetate + Acetyl-CoA <=> Citrate. Citrate + CoA <=> Acetyl-CoA + H2O + Oxaloacetate (R00351, EC 2.3.3.1, 2.3.3.5). Catalysed by citrate synthase: gltA (KJY40_09380); 2-methylcitrate synthase: prpC.
- Isocitrate <=> Oxalosuccinate. Isocitrate + NADP+ <=> Oxalosuccinate + NADPH + H+ (R01899, EC 1.1.1.42). Catalysed by isocitrate dehydrogenase: icd, KJY40_18545.
- Oxalosuccinate <=> 2-Oxoglutarate. Oxalosuccinate <=> 2-Oxoglutarate + CO2 (R00268, EC 1.1.1.42). Catalysed by isocitrate dehydrogenase: icd, KJY40_18545.
- 2-Oxoglutarate <=> L-Glutamate. L-Glutamate + NADP+ + H2O <=> 2-Oxoglutarate + Ammonia + NADPH + H+ (R00248, EC 1.4.1.13, 1.4.1.4). Catalysed by glutamate dehydrogenase (NADP+): gdhA (KJY40_26115); glutamate synthase (NADPH) large chain: gltB (KJY40_03035); glutamate synthase (NADPH) small chain: KJY40_03040.
- Delta1-Piperideine-2-carboxylate <=> L-Pipecolate. L-Pipecolate + NADP+ <=> Delta1-Piperideine-2-carboxylate + NADPH + H+ (R02203, EC 1.5.1.21). Catalysed by delta1-piperideine-2-carboxylate reductase: KJY40_14630.
